Exchange and demand reactions in an organism or community that the file does not name
Subsystem of SRR9222021.asm1 (Gibbons-Lab/2021_microbiome_course_data), a genome-scale metabolic model of an organism or community that the file does not name. It holds 247 reactions.

Boundary reactions, cytosol, leaves the system: S-Adenosyl-4-methylthio-2-oxobutanoate; Lipoate (protein bound); Siroheme.

Boundary reactions, extracellular space, both ways: (S)-Propane-1,2-diol; 2,5-diketo-D-gluconate; 2-Aminoethylphosphonate; 2-Dehydro-D-gluconate; N 2 methyl 3 5 dinitrophenyl 4 methyl 3 5 dinitroaniline; 2 methyl butanoic acid; 2 methylpropanoic acid; 2-Phosphoglycolate; N N bis 3 5 dinitrotolyl amine; 3 AMP; 3 CMP; Guanosine 3 phosphate; 3 methylbutanoic acid; 3 UMP; 4-Aminobutanoate; 4-Amino-5-hydroxymethyl-2-methylpyrimidine; 4-Hydroxy-benzyl alcohol; 4-Hydroxybenzoate; 4-Hydroxyphenylacetate; Trans 4 Hydroxy L proline; 4 Oxopentanoate; 5-Dehydro-D-gluconate; 5'-deoxyribose; 5-Methylcytosine; 5-Methylthio-D-ribose; L-alanine-D-glutamate-meso-2,6-diaminoheptanedioate-D-alanine; L-alanine-L-glutamate; Alpha L Arabinan; L-Cysteate; 3 hydroxyheptanoic acid; 3 Hydroxy 7 phenylheptanoic acid; 3 Hydroxy 6 phenylhexanoic acid; 3 Hydroxy 8 phenyloctanoic acid; 3 Hydroxy 5 phenylpentanoic acic; 4-aminobenzoate-glutamate; Acetaldehyde; N-Acetyl-D-glucosamine 1-phosphate; N-Acetyl-L-glutamate; N-Acetylneuraminate; R Acetoin; Acetamide; Adenine; Adenosine; D-Alanine; L-Alanine; D-Alanyl-D-alanine; Alginate 5 units of D mannuronate completelly acetylated; N-Acetyl-D-glucosamine(anhydrous)N-Acetylmuramic acid; L-Arabinose; Alpha-L-Arabinan (3 subunits); L-Arginine; L-Asparagine; L-Aspartate; Biotin; Benzoate; Calcium; L-Carnosine; Cellobiose; Choline; Choline sulfate; Citrate; Chloride; Carboxymycobactin T (R=8 carbon, final carbon is carboxyl group); CO2; Carbon monoxide; Co2+; L-Carnitine; Copper; L-Cysteine; Cytidine; 2,3-dihydroxybenzoate; Deoxyadenosine; Decanoate (n-C10:0); Deoxycytidine; Deoxyguanosine; Deoxyinosine; Deoxyribose; Deoxyuridine; 1-deoxy-D-xylulose; Enterochelin; Formaldehyde; Fe2+; Iron (Fe3+); Fe(III)dicitrate; 2-3-dihydroxybenzoylserine trimer-Fe-III; Ferrypyoverdine P putida KT2440 specific; Fe-enterobactin; Folate; D-Fructose; L-Fucose; Fumarate; D-Glucose 1-phosphate; Sn-Glycero-3-phosphocholine; Glycerophosphoglycerol; Glycerophosphoserine; Beta D-Galactose; D-Galactose; D-Galactarate; D Galactarate; Galactomannan(n=4 repeat units mannose, alpha-1,4 man); Galactomannan(n=6 repeat units mannose, alpha-1,4 man); D-Galacturonate; Glycolaldehyde; D-Glucose; Glucomannan (n=4 repeat units, glc beta-1,4 man); Glucomannan (n=6 repeat units, glc beta-1,4 man); D-Glucuronate; L-Glutamine; L-Glutamate; Beta-1,3/1,4-glucan (Barley, n=4, Glc beta1->3,4 Glc); Beta-1,3/1,4-glucan (Barley, n=6, Glc beta1->3,4 Glc); Glycine; Glycine betaine; Glycerol 2-phosphate; Glycerol 3-phosphate; Glycerol; Guanosine; Reduced glutathione; Guanine; Hydrogen; Hydrogen peroxide; H2O; Hydrogen sulfide; H+; Bicarbonate; L-Histidine; Heptanoate; Hexanoate (n-C6:0); Hypoxanthine; L-Isoleucine; Indole; Myo-Inositol; Inosine; Iron bound extracellular staphyloferrin A; Iron bound extracellular staphyloferrin B; Potassium; L-Lactate; Lactose; L-Leucine; Lipoate; Laminaribiose; L-Lysine; L-Lyxose; 4-methylphenol; M-Xylene; L-Malate; Maltose; Maltohexaose; D-Mannose; Mannobiose (beta-1,4).

Boundary reactions, extracellular space, both ways: Mannotriose (beta-1,4); Mannotetraose; Methanol; D-Methionine; L-Methionine; L methionine R oxide; L Methionine S oxide; L-methionine-R-sulfoxide; L-Methionine Sulfoxide; Magnesium; Manganese; Molybdate; Methanesulfonate; Nitrous oxide; Ammonium; Nitrate; Nitric oxide; O2; Octadecenoate (n-C18:1); Octanoate (n-C8:0); Ornithine; Oxalate; P-methyltoluene; Phenylacetaldehyde; Phenylethyl alcohol; Phenethylamine; L-Phenylalanine; 7 Phenylheptanoic acid; 6 Phenylhexanoic acid; Protoheme; 8 Phenyloctanoic acid; 5 phenylvaleric acid; Phosphate; Pimelate; Propanoyl phosphate; Diphosphate; L-Proline; L-Prolinylglycine; O-Phospho-L-serine; Pentanoate; Putrescine; Pyoverdine P putida specific; Alpha-D-Ribose 5-phosphate; Raffinose; D-Ribose; L-Rhamnose; Sulfur; Salicylate; Salmochelin-S2-Fe-III; Salmochelin-S4; Salmochelin-S4-Fe-III; Salmochelin-SX; D-Sorbitol; Selenate; D-Serine; L-Serine; Siroheme; Shikimate; Selenite; Sulfite; Sulfate; Spermidine; Staphyloferrin A; Staphyloferrin B; Succinate; Sucrose; D-tartrate; Taurine; Tagatose; Thiamin; L-Threonine; L-Threonine O-3-phosphate; Thymine; Thymidine; 2 4 6 Trinitrotoluene; Toluene; Trehalose; L-Tryptophan; Thiosulfate; L-Tyrosine; Undecaprenyl diphosphate; Undecaprenyl phosphate; UMP; Uracil; Urate; Urea; Uridine; L-Valine; Xanthine; Xylotriose; D-Xylose; Xylan (4 backbone units, 1 glcur side chain); Xylobiose; Zinc.